Exchange and demand reactions in Streptococcus pyogenes MGAS1882
Subsystem of 1010840.4 (emmamglass/PATHGENN), a genome-scale metabolic model of Streptococcus pyogenes MGAS1882. It holds 56 reactions.

Boundary reactions, extracellular, both ways: L-Alanine; L-Arginine; L-Asparagine; L-Aspartate; L-Cysteine; L-Glutamine; L-Glutamate; Glycine; L-Histidine; L-Isoleucine; L-Leucine; L-Lysine; L-Methionine; L-Phenylalanine; L-Proline; L-Serine; L-Threonine; L-Tryptophan; L-Tyrosine; L-Valine; D-Glucose; Co2+; Mn2+; Mg; Na+; Ca2+; Fe2+; K+; Cl-.

Boundary reactions, cytosol, both ways: Mg; L-Asparagine; L-Arginine; Ala-Ala; Brachiose; L-Tyrosine; L-Leucine; N-Carbamoyl-L-aspartate; L-Phenylalanine; Fe2+; L-Serine; Cl-; L-Glutamine; L-Methionine S-oxide; L-Tryptophan; K+; Ca2+; L-Proline; Cys-Gly; Mn2+; Sulfite; L-Isoleucine; L-Lysine; L-Valine; Co2+; L-Threonine; Na+.